One subsystem of Path2Models BMID000000141341, a genome-scale metabolic model of Bordetella parapertussis (strain 12822 / ATCC BAA-587 / NCTC 13253): 17 reactions and 26 genes.
The model assigns no subsystems; reactions are grouped by the KEGG pathway of their KEGG reaction, so a group may be only a fragment of its pathway. Arrows are two-way because the pipeline did not curate directions.

reaction | equation | compartment | EC | gene rule | PMID
dienelactone hydrolase | H2O + 3-Chloro-2-methyldienelactone <-> H(+) + 3-chloro-2-methyl-maleylacetate | intracellular | 3.1.1.45 | BPP1116 or BPP1871 or BPP2783 | -
dienelactone hydrolase | H2O + 2-chloro-5-methyl-dienelactone <-> H(+) + 2-chloro-5-methyl-maleylacetate | intracellular | 3.1.1.-, 3.1.1.45 | BPP1116 or BPP1871 or BPP2783 | -
Toluene,NADPH:oxogen oxidoreductase (3-hydroxylating) | H2O + 3-phenylphenol + NADP(+) <-> H(+) + dioxygen + NADPH + toluene | intracellular | 1.14.13.- | BPP0517 or BPP0518 or BPP3789 | -
toluene,NADH:oxygen oxidoreductase (1,2-hydroxylating) | H(+) + NADH(2-) + dioxygen + toluene <-> toluene-cis-1,2-dihydrodiol + NAD(+) | intracellular | 1.14.12.11 | BPP0275 or BPP0276 or BPP2184 or BPP2189 or BPP2834 | -
4-hydroxybenzaldehyde:NAD+ oxidoreductase | H2O + 4-hydroxybenzaldehyde + NAD(+) <-> 2 H(+) + NADH(2-) + 4-hydroxybenzoate | intracellular | 1.17.1.4, 1.2.1.28, 1.2.1.64, 1.2.1.67 | - | -
4-Hydroxybenzaldehyde:NADP+ oxidoreductase | H2O + NADP(+) + 4-hydroxybenzaldehyde <-> 2 H(+) + 4-hydroxybenzoate + NADPH | intracellular | 1.2.1.-, 1.2.1.64, 1.2.1.7 | MetaCyc_BPP0319_MONOMER | -
Benzaldehyde:NAD+ oxidoreductase | H2O + benzaldehyde + NAD(+) <-> 2 H(+) + NADH(2-) + benzoate | intracellular | 1.17.1.4, 1.2.1.21, 1.2.1.24, 1.2.1.28, 1.2.1.29, 1.2.1.3, 1.2.1.36, 1.2.1.39, 1.2.1.5, 1.2.1.64, 1.5.1.12 | MetaCyc_BPP0319_MONOMER | -
benzaldehyde:NADP+ oxidoreductase | H2O + benzaldehyde + NADP(+) <-> 2 H(+) + benzoate + NADPH | intracellular | 1.2.1.28, 1.2.1.5, 1.2.1.7 | MetaCyc_BPP0319_MONOMER | -
toluene, ferredoxin:oxygen oxidoreductase | reduced ferredoxin + dioxygen + toluene <-> oxidized ferredoxin + H2O + benzyl alcohol | intracellular | 1.14.13.-, 1.14.15.- | BPP0517 or BPP0518 | -
4-Methylcatechol:oxygen 1,2-oxidoreductase(decyclizing) | 2 H(+) + 3-methyl-cis,cis-muconate <-> dioxygen + 4-methylcatechol | intracellular | 1.13.11.1 | - | -
R05666 | toluene <-> 4-methylphenol | intracellular | - | BPP0517 or BPP0518 | -
Benzylsuccinate fumarate-lyase | toluene + fumarate(2-) <-> 2-benzylsuccinate(2-) | intracellular | 4.1.99.11 | - | -
4-Carboxymethyl-4-methylbut-2-en-1,4-olide methylmutase | 4-carboxylatomethyl-3-methylbut-2-en-1,4-olide(1-) <-> 4-carboxylatomethyl-4-methylbut-2-en-1,4-olide(1-) | intracellular | 5.4.99.14 | - | -
4-Methylmuconolactone lyase (decyclizing) | H(+) + 3-methyl-cis,cis-muconate <-> 4-carboxylatomethyl-4-methylbut-2-en-1,4-olide(1-) | intracellular | 5.5.1.1, 5.5.1.7 | - | -
R05599 | H2O + (E)-2-benzylidenesuccinyl-CoA(5-) <-> 2-carboxymethyl-3-hydroxyphenylpropionyl-CoA | intracellular | 4.2.1.- | MetaCyc_BPP0909_MONOMER or MetaCyc_BPP0913_MONOMER or MetaCyc_BPP0935_MONOMER or MetaCyc_BPP2036_MONOMER or MetaCyc_BPP2105_MONOMER or MetaCyc_BPP4119_MONOMER or MetaCyc_BPP4144_MONOMER or MetaCyc_BPP2629_MONOMER or MetaCyc_BPP0606_MONOMER or MetaCyc_BPP0623_MONOMER or MetaCyc_BPP0657_MONOMER or MetaCyc_BPP0775_MONOMER | -
3-methyl-5-oxo-2,5-dihydrofuran-2-acetate delta3-delat2-isomerase | 4-carboxylatomethyl-3-methylbut-2-en-1,4-olide(1-) <-> 4-methyl-3-oxoadipate-enol-lactone | intracellular | 5.3.3.-, 5.3.3.4, 5.5.1.- | MetaCyc_BPP0410_MONOMER | -
R09226 | H2O + 4-methyl-3-oxoadipate-enol-lactone <-> H(+) + 4-methyl-3-oxoadipate | intracellular | 3.1.1.-, 3.1.1.24 | MetaCyc_BPP0408_MONOMER | -

Subsystem: Toluene degradation